Enterobacter-Hormaechei (paromita98/RECONSTRUCTION-OF-GENOME-SCALE-METABOLIC-MODEL): mitochondrial NADPH production (yeast)
Organism: Enterobacter hormaechei
33 reactions and 32 genes.

reaction | equation | compartment | EC | gene rule | PMID
rxn00077_c0: ATP:NAD+ 2'-phosphotransferase | ATP + NAD → H+ + ADP + NADP | cytosol | 2.7.1.23 | NZ_CP035385_1_3562109_3562984 | -
rxn00078_c0: ATP:NADH 2'-phosphotransferase | ATP + NADH → H+ + ADP + NADPH | cytosol | 2.7.1.86, 2.7.1.96 | - | -
rxn00196_c0: 2,5-dioxopentanoate:NADP+ 5-oxidoreductase | H2O + NADP + 2,5-Dioxopentanoate ⇌ 2 H+ + 2-Oxoglutarate + NADPH | cytosol | 1.2.1.26 | NZ_CP035385_1_1187028_1185559 or NZ_CP035385_1_2208877_2210373 or NZ_CP035385_1_2261572_2263008 or NZ_CP035385_1_2338195_2339535 or NZ_CP035385_1_2487326_2485905 or NZ_CP035385_1_3870163_3868730 or NZ_CP035385_1_4301117_4299681 or NZ_CP035385_1_4646031_4644496 or NZ_CP035385_1_571692_573056 or NZ_CP035385_1_590638_589175 | -
rxn00506_c0: Acetaldehyde:NAD+ oxidoreductase | H2O + NAD + Acetaldehyde → 2 H+ + NADH + Acetate | cytosol | 1.2.1.5 | NZ_CP035385_1_1187031_1185580 or NZ_CP035385_1_2208877_2210373 or NZ_CP035385_1_2261572_2263008 or NZ_CP035385_1_2338195_2339535 or NZ_CP035385_1_2487353_2485905 or NZ_CP035385_1_3870163_3868730 or NZ_CP035385_1_4301117_4299681 or NZ_CP035385_1_4646031_4644496 or NZ_CP035385_1_571692_573056 or NZ_CP035385_1_590638_589175 | -
rxn00507_c0: Acetaldehyde:NADP+ oxidoreductase | H2O + NADP + Acetaldehyde → 2 H+ + NADPH + Acetate | cytosol | 1.2.1.4 | NZ_CP035385_1_1187031_1185580 or NZ_CP035385_1_2208877_2210373 or NZ_CP035385_1_2261572_2263008 or NZ_CP035385_1_2338195_2339535 or NZ_CP035385_1_2487353_2485905 or NZ_CP035385_1_3870163_3868730 or NZ_CP035385_1_4301117_4299681 or NZ_CP035385_1_4646031_4644496 or NZ_CP035385_1_571704_573062 or NZ_CP035385_1_590638_589175 | -
rxn00653_c0: 3-aminopropanal:NAD+ oxidoreductase | 2 H+ + NADH + beta-Alanine ⇌ H2O + NAD + 3-Aminopropanal | cytosol | 1.2.1.19, 1.5.1.35 | NZ_CP035385_1_1187031_1185580 or NZ_CP035385_1_2208877_2210373 or NZ_CP035385_1_2261572_2263008 or NZ_CP035385_1_2487353_2485905 or NZ_CP035385_1_3870163_3868730 or NZ_CP035385_1_4301117_4299681 or NZ_CP035385_1_4646031_4644496 or NZ_CP035385_1_571692_573056 or NZ_CP035385_1_590638_589175 | -
rxn01286_c0: D-Glyceraldehyde:NAD+ oxidoreductase | H2O + NAD + D-Glyceraldehyde → 2 H+ + NADH + Glycerate | cytosol | 1.2.1.3, 1.1.1.70 | NZ_CP035385_1_1187028_1185559 or NZ_CP035385_1_2208877_2210373 or NZ_CP035385_1_2261572_2263008 or NZ_CP035385_1_2487326_2485905 or NZ_CP035385_1_3870163_3868730 or NZ_CP035385_1_4301117_4299681 or NZ_CP035385_1_4646031_4644496 or NZ_CP035385_1_571692_573056 or NZ_CP035385_1_590638_589175 | -
rxn01459_c0: 4-Aminobutyraldehyde:NAD+ oxidoreductase | H2O + NADP + 4-Aminobutanal → 2 H+ + NADPH + GABA | cytosol | 1.2.1.3, 1.1.1.70 | NZ_CP035385_1_1187028_1185559 or NZ_CP035385_1_2208877_2210373 or NZ_CP035385_1_2261572_2263008 or NZ_CP035385_1_2487326_2485905 or NZ_CP035385_1_3870163_3868730 or NZ_CP035385_1_4301117_4299681 or NZ_CP035385_1_4646031_4644496 or NZ_CP035385_1_571692_573056 or NZ_CP035385_1_590638_589175 | -
rxn01851_c0: 4-aminobutanal:NAD+ 1-oxidoreductase | H2O + NAD + 4-Aminobutanal → 2 H+ + NADH + GABA | cytosol | 1.2.1.19, 1.5.1.35 | NZ_CP035385_1_1187028_1185559 or NZ_CP035385_1_2208877_2210373 or NZ_CP035385_1_2261572_2263008 or NZ_CP035385_1_2487326_2485905 or NZ_CP035385_1_3870163_3868730 or NZ_CP035385_1_4301117_4299681 or NZ_CP035385_1_4646031_4644496 or NZ_CP035385_1_571692_573056 or NZ_CP035385_1_590638_589175 | -
rxn01937_c0: Indole-3-acetaldehyde:NAD+ oxidoreductase | H2O + NAD + Indoleacetaldehyde ⇌ 2 H+ + NADH + Indoleacetate | cytosol | 1.2.1.3, 1.1.1.70 | NZ_CP035385_1_1187028_1185559 or NZ_CP035385_1_2208877_2210373 or NZ_CP035385_1_2261572_2263008 or NZ_CP035385_1_2487326_2485905 or NZ_CP035385_1_3870163_3868730 or NZ_CP035385_1_4301117_4299681 or NZ_CP035385_1_4646031_4644496 or NZ_CP035385_1_571692_573056 or NZ_CP035385_1_590638_589175 | -
rxn02106_c0: 2-Propyn-1-al:NAD+ oxidoreductase | H2O + NAD + 2-Propyn-1-al ⇌ 2 H+ + NADH + Propynoate | cytosol | 1.2.1.3, 1.1.1.70 | NZ_CP035385_1_1187028_1185559 or NZ_CP035385_1_2208877_2210373 or NZ_CP035385_1_2261572_2263008 or NZ_CP035385_1_2487326_2485905 or NZ_CP035385_1_3870163_3868730 or NZ_CP035385_1_4301117_4299681 or NZ_CP035385_1_4646031_4644496 or NZ_CP035385_1_571692_573056 or NZ_CP035385_1_590638_589175 | -
rxn02122_c0: D-Glucuronolactone:NAD+ oxidoreductase | 2 H2O + NAD + Glucurone → 3 H+ + NADH + D-Glucarate | cytosol | 1.2.1.3, 1.1.1.70 | NZ_CP035385_1_1187028_1185559 or NZ_CP035385_1_2208877_2210373 or NZ_CP035385_1_2261572_2263008 or NZ_CP035385_1_2487326_2485905 or NZ_CP035385_1_3870163_3868730 or NZ_CP035385_1_4301117_4299681 or NZ_CP035385_1_4646031_4644496 or NZ_CP035385_1_571692_573056 or NZ_CP035385_1_590638_589175 | -
rxn02350_c0: 4-Trimethylammoniobutanal:NAD+ 1-oxidoreductase | H2O + NAD + 4-Trimethylammoniobutanal ⇌ 2 H+ + NADH + gamma-butyrobetaine | cytosol | 1.2.1.47 | NZ_CP035385_1_1187028_1185559 or NZ_CP035385_1_2208877_2210373 or NZ_CP035385_1_2261572_2263008 or NZ_CP035385_1_2487326_2485905 or NZ_CP035385_1_3870163_3868730 or NZ_CP035385_1_4301117_4299681 or NZ_CP035385_1_4646031_4644496 or NZ_CP035385_1_571692_573056 or NZ_CP035385_1_590638_589175 | -
rxn02364_c0: 3,4-Dihydroxyphenylacetaldehyde:NAD+ oxidoreductase | H2O + NAD + Protocatechuatealdehyde ⇌ 2 H+ + NADH + Homoprotocatechuate | cytosol | 1.2.1.29 | NZ_CP035385_1_1187031_1185580 or NZ_CP035385_1_2208877_2210373 or NZ_CP035385_1_2261572_2263008 or NZ_CP035385_1_2338195_2339535 or NZ_CP035385_1_2487353_2485905 or NZ_CP035385_1_3870163_3868730 or NZ_CP035385_1_4301126_4299681 or NZ_CP035385_1_4646031_4644496 or NZ_CP035385_1_571692_573056 or NZ_CP035385_1_590638_589175 | -
rxn02729_c0: (S)-Methylmalonate semialdehyde:NAD+ oxidoreductase | H2O + NAD + 3-Oxo-2-methylpropanoate ⇌ 2 H+ + NADH + Methylmalonate | cytosol | 1.2.1.3, 1.1.1.70 | NZ_CP035385_1_1187028_1185559 or NZ_CP035385_1_2208877_2210373 or NZ_CP035385_1_2261572_2263008 or NZ_CP035385_1_2487326_2485905 or NZ_CP035385_1_3870163_3868730 or NZ_CP035385_1_4301117_4299681 or NZ_CP035385_1_4646031_4644496 or NZ_CP035385_1_571692_573056 or NZ_CP035385_1_590638_589175 | -
rxn02853_c0: Imidazole acetaldehyde:NAD+ oxidoreductase | H2O + NAD + Imidazole acetaldehyde ⇌ 2 H+ + NADH + 4-Imidazoleacetate | cytosol | 1.2.1.3, 1.1.1.70 | NZ_CP035385_1_1187028_1185559 or NZ_CP035385_1_2208877_2210373 or NZ_CP035385_1_2261572_2263008 or NZ_CP035385_1_2487326_2485905 or NZ_CP035385_1_3870163_3868730 or NZ_CP035385_1_4301117_4299681 or NZ_CP035385_1_4646031_4644496 or NZ_CP035385_1_571692_573056 or NZ_CP035385_1_590638_589175 | -
rxn03106_c0: 3alpha,7alpha-Dihydroxy-5beta-cholestan-26-al:NAD+ oxidoreductase | H2O + NAD + 3alpha,7alpha-Dihydroxy-5beta-cholestan-26-al ⇌ 2 H+ + NADH + 3alpha,7alpha-Dihydroxy-5beta-cholestanate | cytosol | 1.2.1.3, 1.1.1.70 | NZ_CP035385_1_1187028_1185559 or NZ_CP035385_1_2208877_2210373 or NZ_CP035385_1_2261572_2263008 or NZ_CP035385_1_2487326_2485905 or NZ_CP035385_1_3870163_3868730 or NZ_CP035385_1_4301117_4299681 or NZ_CP035385_1_4646031_4644496 or NZ_CP035385_1_571692_573056 or NZ_CP035385_1_590638_589175 | -
rxn03335_c0: 3,4-Dihydroxymandelaldehyde:NAD+ oxidoreductase | H2O + NAD + 3,4-Dihydroxymandelaldehyde ⇌ 2 H+ + NADH + Dihydroxymandelic acid | cytosol | 1.2.1.5 | NZ_CP035385_1_1187031_1185580 or NZ_CP035385_1_2208877_2210373 or NZ_CP035385_1_2261572_2263008 or NZ_CP035385_1_2338195_2339535 or NZ_CP035385_1_2487353_2485905 or NZ_CP035385_1_3870163_3868730 or NZ_CP035385_1_4301117_4299681 or NZ_CP035385_1_4646031_4644496 or NZ_CP035385_1_571692_573056 or NZ_CP035385_1_590638_589175 | -
rxn03343_c0: 3-Methoxy-4-hydroxyphenylglycolaldehyde:NAD+ oxidoreductase | H2O + NAD + 3-Methoxy-4-hydroxyphenylglycolaldehyde ⇌ 2 H+ + NADH + Vanillylmandelic acid | cytosol | 1.2.1.5 | NZ_CP035385_1_1187031_1185580 or NZ_CP035385_1_2208877_2210373 or NZ_CP035385_1_2261572_2263008 or NZ_CP035385_1_2338195_2339535 or NZ_CP035385_1_2487353_2485905 or NZ_CP035385_1_3870163_3868730 or NZ_CP035385_1_4301117_4299681 or NZ_CP035385_1_4646031_4644496 or NZ_CP035385_1_571692_573056 or NZ_CP035385_1_590638_589175 | -
rxn03354_c0: 5-Hydroxyindoleacetaldehyde:NAD+ oxidoreductase | H2O + NAD + 5-Hydroxyindoleacetaldehyde ⇌ 2 H+ + NADH + 5-Hydroxyindoleacetate | cytosol | 1.2.1.3, 1.1.1.70 | NZ_CP035385_1_1187028_1185559 or NZ_CP035385_1_2208877_2210373 or NZ_CP035385_1_2261572_2263008 or NZ_CP035385_1_2487326_2485905 or NZ_CP035385_1_3870163_3868730 or NZ_CP035385_1_4301117_4299681 or NZ_CP035385_1_4646031_4644496 or NZ_CP035385_1_571692_573056 or NZ_CP035385_1_590638_589175 | -
rxn03423_c0: N4-Acetylaminobutanal:NAD+ oxidoreductase | H2O + NAD + N4-Acetylaminobutanal ⇌ 2 H+ + NADH + 4-Acetamidobutanoate | cytosol | 1.2.1.3, 1.1.1.70 | NZ_CP035385_1_1187028_1185559 or NZ_CP035385_1_2208877_2210373 or NZ_CP035385_1_2261572_2263008 or NZ_CP035385_1_2487326_2485905 or NZ_CP035385_1_3870163_3868730 or NZ_CP035385_1_4301117_4299681 or NZ_CP035385_1_4646031_4644496 or NZ_CP035385_1_571692_573056 or NZ_CP035385_1_590638_589175 | -
rxn03455_c0: 6-Oxohexanoate:NADP oxidoreductase | H2O + NADP + 6-Oxohexanoate ⇌ 2 H+ + NADPH + Adipate | cytosol | 1.2.1.4 | NZ_CP035385_1_1187067_1185586 or NZ_CP035385_1_2208877_2210373 or NZ_CP035385_1_2261572_2263008 or NZ_CP035385_1_2338195_2339535 or NZ_CP035385_1_2487326_2485905 or NZ_CP035385_1_3870157_3868727 or NZ_CP035385_1_4301117_4299681 or NZ_CP035385_1_4646031_4644496 or NZ_CP035385_1_571665_573062 or NZ_CP035385_1_590638_589175 | -
rxn03598_c0: Chloroacetaldehyde:NAD+ oxidoreductase | H2O + NAD + 2-Chloroethanal ⇌ 2 H+ + NADH + Chloroacetic acid | cytosol | 1.2.1.3, 1.1.1.70 | NZ_CP035385_1_1187028_1185559 or NZ_CP035385_1_2208877_2210373 or NZ_CP035385_1_2261572_2263008 or NZ_CP035385_1_2487326_2485905 or NZ_CP035385_1_3870163_3868730 or NZ_CP035385_1_4301117_4299681 or NZ_CP035385_1_4646031_4644496 or NZ_CP035385_1_571692_573056 or NZ_CP035385_1_590638_589175 | -
rxn04234_c0: Aldehyde:NAD+ oxidoreductase | H2O + NAD + Perillaldehyde ⇌ 2 H+ + NADH + Perillic acid | cytosol | 1.2.1.3, 1.1.1.70 | NZ_CP035385_1_1187028_1185559 or NZ_CP035385_1_2208877_2210373 or NZ_CP035385_1_2261572_2263008 or NZ_CP035385_1_2487326_2485905 or NZ_CP035385_1_3870163_3868730 or NZ_CP035385_1_4301117_4299681 or NZ_CP035385_1_4646031_4644496 or NZ_CP035385_1_571692_573056 or NZ_CP035385_1_590638_589175 | -
rxn06108_c0: NADH:ubiquinone oxidoreductase | H+ + NADH + Q → NAD + QH2 | cytosol | 1.6.5.9 | (NZ_CP035385_1_3274897_3273443 and NZ_CP035385_1_3276433_3274907 and NZ_CP035385_1_3278435_3276633 and NZ_CP035385_1_3279285_3278734 and (NZ_CP035385_1_3279838_3279299 or NZ_CP035385_1_3288464_3288027) and NZ_CP035385_1_3280830_3279862 and NZ_CP035385_1_3283550_3280833 and NZ_CP035385_1_3284942_3283608 and NZ_CP035385_1_3285439_3284942 and NZ_CP035385_1_3288008_3287337 and NZ_CP035385_1_880134_880904 and NZ_CP035385_1_880927_881541) or NZ_CP035385_1_1237245_1238807 | -
rxn09975_c0: 1-octanal dehydrogenase (NAD+) | H2O + NAD + octanal ⇌ 2 H+ + NADH + octanoate | cytosol | 1.2.1.3, 1.1.1.70 | NZ_CP035385_1_1187028_1185559 or NZ_CP035385_1_2208877_2210373 or NZ_CP035385_1_2261572_2263008 or NZ_CP035385_1_2487326_2485905 or NZ_CP035385_1_3870163_3868730 or NZ_CP035385_1_4301117_4299681 or NZ_CP035385_1_4646031_4644496 or NZ_CP035385_1_571692_573056 or NZ_CP035385_1_590638_589175 | -
rxn19124_c0: fatty aldehyde dehydrogenase | H2O + NAD + 1-Octanal ⇌ 2 H+ + NADH + octanoate | cytosol | 1.2.1.3, 1.1.1.70 | NZ_CP035385_1_1187028_1185559 or NZ_CP035385_1_2208877_2210373 or NZ_CP035385_1_2261572_2263008 or NZ_CP035385_1_2487326_2485905 or NZ_CP035385_1_3870163_3868730 or NZ_CP035385_1_4301117_4299681 or NZ_CP035385_1_4646031_4644496 or NZ_CP035385_1_571692_573056 or NZ_CP035385_1_590638_589175 | -
rxn10056_c0: NAD kinase (GTP) | NAD + GTP → H+ + NADP + GDP | cytosol | 2.7.1.23 | NZ_CP035385_1_3562109_3562984 | -
rxn10057_c0: NAD kinase (dATP) | NAD + dATP → H+ + NADP + dADP | cytosol | 2.7.1.23 | NZ_CP035385_1_3562109_3562984 | -
rxn10058_c0: NAD kinase (dGTP) | NAD + dGTP → H+ + NADP + dGDP | cytosol | 2.7.1.23 | NZ_CP035385_1_3562109_3562984 | -
rxn10059_c0: NAD kinase (dCTP) | NAD + dCTP → H+ + NADP + dCDP | cytosol | 2.7.1.23 | NZ_CP035385_1_3562109_3562984 | -
rxn10060_c0: NAD kinase (dTTP) | NAD + TTP → H+ + NADP + dTDP | cytosol | 2.7.1.23 | NZ_CP035385_1_3562109_3562984 | -
rxn33160_c0: 3-Butyn-1-al:NAD+ oxidoreductase | H2O + NAD + 3-Butyn-1-al ⇌ 2 H+ + NADH + 3-Butynoate | cytosol | 1.2.1.3, 1.1.1.70 | NZ_CP035385_1_1187028_1185559 or NZ_CP035385_1_2208877_2210373 or NZ_CP035385_1_2261572_2263008 or NZ_CP035385_1_2487326_2485905 or NZ_CP035385_1_3870163_3868730 or NZ_CP035385_1_4301117_4299681 or NZ_CP035385_1_4646031_4644496 or NZ_CP035385_1_571692_573056 or NZ_CP035385_1_590638_589175 | -

Genes: NZ_CP035385_1_3562109_3562984, NZ_CP035385_1_1187028_1185559, NZ_CP035385_1_2208877_2210373, NZ_CP035385_1_2261572_2263008, NZ_CP035385_1_2338195_2339535, NZ_CP035385_1_2487326_2485905, NZ_CP035385_1_3870163_3868730, NZ_CP035385_1_4301117_4299681, NZ_CP035385_1_4646031_4644496, NZ_CP035385_1_571692_573056, NZ_CP035385_1_590638_589175, NZ_CP035385_1_1187031_1185580, NZ_CP035385_1_2487353_2485905, NZ_CP035385_1_571704_573062, NZ_CP035385_1_4301126_4299681, NZ_CP035385_1_1187067_1185586, NZ_CP035385_1_3870157_3868727, NZ_CP035385_1_571665_573062, NZ_CP035385_1_3274897_3273443, NZ_CP035385_1_3276433_3274907, NZ_CP035385_1_3278435_3276633, NZ_CP035385_1_3279285_3278734, NZ_CP035385_1_3279838_3279299, NZ_CP035385_1_3288464_3288027, NZ_CP035385_1_3280830_3279862, NZ_CP035385_1_3283550_3280833, NZ_CP035385_1_3284942_3283608, NZ_CP035385_1_3285439_3284942, NZ_CP035385_1_3288008_3287337, NZ_CP035385_1_880134_880904, NZ_CP035385_1_880927_881541, NZ_CP035385_1_1237245_1238807